KBase model GCF_000008205.1: Nitrogen metabolism
Organism: Mesomycoplasma hyopneumoniae J
4 reactions.
The model file names no subsystems; reactions are grouped by the subsystem or pathway that their identifiers have in BiGG, VMH, KEGG or MetaCyc, so a group may be only a fragment of its pathway.

1. nitrous-oxide:NAD+ oxidoreductase, EC 1.7.1.14
   H2O + NAD + Nitrous oxide -> NADH + H+ + 2 NO  (cytosol)
   KEGG R02492

2. nitric-oxide:ferricytochrome-c oxidoreductase, EC 1.7.2.1
   H2O + Cytochrome c3+ + NO -> 2 H+ + Nitrite + Cytochrome c2+  (cytosol)
   KEGG R00783

3. Ammonia:ferredoxin oxidoreductase, EC 1.7.7.1
   8 H+ + Nitrite + 6 Reducedferredoxin -> 2 H2O + NH3 + 6 Oxidizedferredoxin  (cytosol)
   KEGG R00790

4. reduced ferredoxin:dinitrogen oxidoreductase (ATP-hydrolysing), EC 1.18.6.1
   16 ADP + 16 Phosphate + 2 NH3 + 6 H+ + 8 Oxidizedferredoxin + H2 -> 16 H2O + 16 ATP + N2 + 8 Reducedferredoxin  (cytosol)
   KEGG R05185